One subsystem of 1260.177 (emmamglass/Bacterial_Pathogens_GENRE_Database), a genome-scale metabolic model of Finegoldia magna: 18 reactions and 24 genes.
The model file names no subsystems; reactions are grouped by the subsystem or pathway that their identifiers have in BiGG, VMH, KEGG or MetaCyc, so a group may be only a fragment of its pathway.
Gene identifiers with a prefix, such as acit:HPK19_00255, appear to be sequence matches in KEGG and can belong to other species.

- Glucose-1-phosphate + H2O => ALPHA-D-GLUCOSE + Phosphate in the cytosol. Alpha-D-Glucose-1-Phosphate Phosphohydrolase (EC 3.1.3.10), encoded by acit:HPK19_00255.
- 3-Phosphoglycerate + ATP <=> 1,3-Bisphospho-D-glycerate + ADP in the cytosol. 3-PGK (EC 2.7.2.3), encoded by pmic:NW74_03500 or dsd:GD606_04755.
- NAD + Phosphate + Glyceraldehyde3-phosphate <=> NADH + H+ + 1,3-Bisphospho-D-glycerate in the cytosol. 3-phosphoglyceraldehyde dehydrogenase (EC 1.2.1.12, 1.2.1.59), encoded by cld:CLSPO_c11050.
- Glucose-1-phosphate <=> D-glucose-6-phosphate in the cytosol. Phosphoglucomutase (EC 5.4.2.2, 5.4.2.5), encoded by salx:SALLE_v1c03860 or fma:FMG_1032.
- D-glucose-6-phosphate <=> beta-D-Glucose 6-phosphate in the cytosol. Glucose-6-Phosphate Isomerase (EC 5.1.3.15, 5.3.1.9), encoded by fma:FMG_0282.
- beta-D-Glucose 6-phosphate <=> D-fructose-6-phosphate in the cytosol. Glucose-6-Phosphate Isomerase (EC 5.3.1.9), encoded by fma:FMG_0282.
- 3-Phosphoglycerate <=> 2-Phospho-D-glycerate in the cytosol. 2-Phospho-D-glycerate 2,3-phosphomutase (EC 5.4.2.1, 5.4.2.11, 5.4.2.12), encoded by fma:FMG_0790 or fma:FMG_0474.
- 2-Phospho-D-glycerate <=> H2O + Phosphoenolpyruvate in the cytosol. 14-3-2-protein (EC 4.2.1.11), encoded by fma:FMG_0789.
- ADP + Phosphoenolpyruvate + H+ <=> ATP + Pyruvate in the cytosol. ATP:pyruvate 2-O-phosphotransferase (EC 2.7.1.40), encoded by fma:FMG_1001.
- 2 Oxidizedferredoxin + CoA + Pyruvate <=> 2 Reducedferredoxin + CO2 + Acetyl-CoA + H+ in the cytosol. pyruvate synthase (EC 1.2.7.-, 1.2.7.1), encoded by fma:FMG_0216 or carg:RSJ17_19510 or fma:FMG_0217 or fma:FMG_0385 or fma:FMG_0218.
- Ethanol + NAD <=> NADH + H+ + Acetaldehyde in the cytosol. ALCOHOL-DEHYDROG-RXN (EC 1.1.1.1, 1.1.1.71), encoded by sbu:SpiBuddy_2716.
- H2O + NAD + Acetaldehyde <=> Acetate + NADH + 2 H+ in the cytosol. Aldehyde Dehydrogenase, Putative (Aldh) (EC 1.2.1.3, 1.2.1.5), encoded by fma:FMG_1327.
- 6-O-phosphonato-alpha-D-glucopyranose <=> 6-O-phosphonato-beta-D-fructofuranose in the cytosol. RXN-6182 (EC 5.3.1.9), encoded by fma:FMG_0282.
- ATP + 6-O-phosphonato-beta-D-fructofuranose <=> ADP + H+ + 1,6-di-O-phosphonato-beta-D-fructofuranose in the cytosol. 6-phosphofructokinase (EC 2.7.1.11), encoded by fma:FMG_0486 or fma:FMG_1002.
- 1,6-di-O-phosphonato-beta-D-fructofuranose <=> Glycerone-phosphate + Glyceraldehyde3-phosphate in the cytosol. 1,6-Diphosphofructose aldolase (EC 4.1.2.13), encoded by fma:FMG_1283.
- Glyceraldehyde3-phosphate <=> Glycerone-phosphate in the cytosol. Triosephosphate Isomerase (EC 5.3.1.1), encoded by fma:FMG_0791.
- H2O + 1,6-di-O-phosphonato-beta-D-fructofuranose <=> Phosphate + 6-O-phosphonato-beta-D-fructofuranose in the cytosol. D-fructose 1,6-diphosphatase (EC 3.1.3.11), encoded by fma:FMG_0509.
- Dihydrolipoamide-E + NAD <=> Enzyme N6-(lipoyl)lysine + NADH + H+ in the cytosol. Enzyme N6-(Dihydrolipoyl)Lysine:Nad+ Oxidoreductase; Dihydrolipoyl Dehydrogenase (EC 1.8.1.4), encoded by fma:FMG_0466.

Genes: acit:HPK19_00255, pmic:NW74_03500, dsd:GD606_04755, fma:FMG_0216, carg:RSJ17_19510, fma:FMG_0217, fma:FMG_0385, fma:FMG_0218, fma:FMG_0486, fma:FMG_1002, salx:SALLE_v1c03860, fma:FMG_1032, fma:FMG_0789, fma:FMG_1283, fma:FMG_0790, fma:FMG_0474, sbu:SpiBuddy_2716, fma:FMG_0282, fma:FMG_1327, cld:CLSPO_c11050, fma:FMG_0791, fma:FMG_0466, fma:FMG_1001, fma:FMG_0509

Subsystem: Glycolysis / Gluconeogenesis